Drug metabolism - cytochrome P450 in Gardnerella vaginalis ATCC 14018 = JCM 11026
Subsystem of 585528.11 (emmamglass/Gardnerella_Pangenome), a genome-scale metabolic model of Gardnerella vaginalis ATCC 14018 = JCM 11026. It holds 4 reactions and 2 genes.
The model file names no subsystems; reactions are grouped by the subsystem or pathway that their identifiers have in BiGG, VMH, KEGG or MetaCyc, so a group may be only a fragment of its pathway.
The model names genes by KEGG entries, such as abs:AZOBR_p1130155. These are probably homologs, not this organism's own genes.

- Aldophosphamide + GSH <-> 4-Glutathionyl cyclophosphamide + H2O in the cytosol. 4-Glutathionyl Cyclophosphamide Hydrolase (EC 2.5.1.18), encoded by abs:AZOBR_p1130155.
- 2-Phenyl-1,3-propanediol monocarbamate + NAD <-> 3-Carbamoyl-2-phenylpropionaldehyde + NADH + H+ in the cytosol. 2-phenyl-1,3-propanediol monocarbamate:NAD+ oxidoreductase (EC 1.1.1.1), encoded by gvg:HMPREF0421_20841.
- 4-Hydroxy-5-phenyltetrahydro-1,3-oxazin-2-one + NAD -> 5-Phenyl-1,3-oxazinane-2,4-dione + NADH + H+ in the cytosol. 4-hydroxy-5-phenyltetrahydro-1,3-oxazin-2-one:NAD+ oxidoreductase (EC 1.1.1.1), encoded by gvg:HMPREF0421_20841.
- NADH + H+ + Aldophosphamide <-> Alcophosphamide + NAD in the cytosol. alcophosphamide:NAD+ oxidoreductase (EC 1.1.1.1), encoded by gvg:HMPREF0421_20841.

Genes: abs:AZOBR_p1130155, gvg:HMPREF0421_20841